Pseudomonas_E_iridis_S13_bc10_testmultiplegenomes (TheMEMOLab/SalmonMicrobialGenomeAtlas_SMGA): Glutathione metabolism
Organism: an organism or community that the file does not name
6 reactions and 12 genes.
The model file names no subsystems; reactions are grouped by the subsystem or pathway that their identifiers have in BiGG, VMH, KEGG or MetaCyc, so a group may be only a fragment of its pathway.

reaction | equation | compartment | EC | gene rule | PMID
glutathione NADP plus oxidoreductase | NADP+ + 2 Reduced glutathione ⇌ H+ + NADPH + Oxidized glutathione | cytosol | 1.6.4.2, 1.8.1.7 | Pseudomonas_E_iridis_S13_bc10__testmultiplegenomes.RAST.CDS.1431 | -
glutathione hydrogen peroxide oxidoreductase | Hydrogen peroxide + 2 Reduced glutathione → 2 H2O + Oxidized glutathione | cytosol | 1.11.1.9 | Pseudomonas_E_iridis_S13_bc10__testmultiplegenomes.RAST.CDS.2793 or Pseudomonas_E_iridis_S13_bc10__testmultiplegenomes.RAST.CDS.3571 or Pseudomonas_E_iridis_S13_bc10__testmultiplegenomes.RAST.CDS.508 | -
glutathione gamma glutamylaminopeptidase | H2O + Reduced glutathione ⇌ L-Glutamate + Cys Gly | cytosol | 2.3.2.2, 3.4.19.13 | Pseudomonas_E_iridis_S13_bc10__testmultiplegenomes.RAST.CDS.924 or Pseudomonas_E_iridis_S13_bc10__testmultiplegenomes.RAST.CDS.5515 | -
L cysteinylglycine dipeptidase | H2O + Cys Gly ⇌ Glycine + L-Cysteine | cytosol | 3.4.11.1, 3.4.11.2, 3.4.11.23 | (Pseudomonas_E_iridis_S13_bc10__testmultiplegenomes.RAST.CDS.1126 or Pseudomonas_E_iridis_S13_bc10__testmultiplegenomes.RAST.CDS.3339) or Pseudomonas_E_iridis_S13_bc10__testmultiplegenomes.RAST.CDS.2012 or Pseudomonas_E_iridis_S13_bc10__testmultiplegenomes.RAST.CDS.3453 | -
L glutamate L cysteine gamma ligase ADP forming | ATP + L-Glutamate + L-Cysteine → H+ + ADP + Phosphate + Gamma-L-Glutamyl-L-cysteine | cytosol | 6.3.2.2 | Pseudomonas_E_iridis_S13_bc10__testmultiplegenomes.RAST.CDS.4230 | -
gamma L glutamyl L cysteine glycine ligase ADP forming | ATP + Glycine + Gamma-L-Glutamyl-L-cysteine → H+ + ADP + Phosphate + Reduced glutathione | cytosol | 6.3.2.3 | Pseudomonas_E_iridis_S13_bc10__testmultiplegenomes.RAST.CDS.4928 | -

Genes: Pseudomonas_E_iridis_S13_bc10__testmultiplegenomes.RAST.CDS.1431, Pseudomonas_E_iridis_S13_bc10__testmultiplegenomes.RAST.CDS.2793, Pseudomonas_E_iridis_S13_bc10__testmultiplegenomes.RAST.CDS.3571, Pseudomonas_E_iridis_S13_bc10__testmultiplegenomes.RAST.CDS.508, Pseudomonas_E_iridis_S13_bc10__testmultiplegenomes.RAST.CDS.924, Pseudomonas_E_iridis_S13_bc10__testmultiplegenomes.RAST.CDS.5515, Pseudomonas_E_iridis_S13_bc10__testmultiplegenomes.RAST.CDS.4928, Pseudomonas_E_iridis_S13_bc10__testmultiplegenomes.RAST.CDS.4230, Pseudomonas_E_iridis_S13_bc10__testmultiplegenomes.RAST.CDS.1126, Pseudomonas_E_iridis_S13_bc10__testmultiplegenomes.RAST.CDS.3339, Pseudomonas_E_iridis_S13_bc10__testmultiplegenomes.RAST.CDS.2012, Pseudomonas_E_iridis_S13_bc10__testmultiplegenomes.RAST.CDS.3453